# Cardiolipin Biosynthesis CL(16:1(9Z)/14:0/20:3(11Z,14Z,17Z)/20:4(5Z,8Z,11Z,14Z)) (SMP0283783)

Organism: Mus musculus
Category: Metabolite Pathway / Metabolic

## Description
Cardiolipin (CL) is an important component of the inner mitochondrial membrane where it constitutes about 20% of the total lipid composition. It is essential for the optimal function of numerous enzymes that are involved in mitochondrial energy metabolism (Wikipedia). Cardiolipin biosynthesis occurs mainly in the mitochondria, but there also exists an alternative synthesis route for CDP-diacylglycerol that takes place in the endoplasmic reticulum. This second route may supplement this pathway. All membrane-localized enzymes are coloured dark green in the image. First, dihydroxyacetone phosphate (or glycerone phosphate) from glycolysis is used by the cytosolic enzyme glycerol-3-phosphate dehydrogenase [NAD(+)] to synthesize sn-glycerol 3-phosphate. Second, the mitochondrial outer membrane enzyme glycerol-3-phosphate acyltransferase esterifies an acyl-group to the sn-1 position of sn-glycerol 3-phosphate to form 1-acyl-sn-glycerol 3-phosphate (lysophosphatidic acid or LPA). Third, the enzyme 1-acyl-sn-glycerol-3-phosphate acyltransferase converts LPA into phosphatidic acid (PA or 1,2-diacyl-sn-glycerol 3-phosphate) by esterifying an acyl-group to the sn-2 position of the glycerol backbone. PA is then transferred to the inner mitochondrial membrane to continue cardiolipin synthesis. Fourth, magnesium-dependent phosphatidate cytidylyltransferase catalyzes the conversion of PA into CDP-diacylglycerol. Fifth, CDP-diacylglycerol--glycerol-3-phosphate 3-phosphatidyltransferase synthesizes phosphatidylglycerophosphate (PGP). Sixth, phosphatidylglycerophosphatase and protein-tyrosine phosphatase dephosphorylates PGP to form phosphatidylglycerol (PG). Last, cardiolipin synthase catalyzes the synthesis of cardiolipin by transferring a phosphatidyl group from a second CDP-diacylglycerol to PG. It requires a divalent metal cation cofactor.

## Proteins
Glycerol-3-phosphate dehydrogenase [NAD(+)], cytoplasmic (Gpd1, P13707); Glycerol-3-phosphate dehydrogenase [NAD(+)], cytoplasmic (Gpd1, Q5DTS5); 1-Acyl-sn-glycerol-3-phosphate acyltransferase epsilon (Agpat5, Q9D1E8); 1-acyl-sn-glycerol-3-phosphate acyltransferase epsilon (Agpat5, Q8CGN6); Phosphatidate cytidylyltransferase 2 (Cds2, Q99L43); Phosphatidate cytidylyltransferase 2 (Cds2, Q6NSU1); CDP-diacylglycerol--glycerol-3-phosphate 3-phosphatidyltransferase, mitochondrial (Pgs1, Q8BHF7); CDP-diacylglycerol--glycerol-3-phosphate 3-phosphatidyltransferase, mitochondrial (Pgs1, Q8R4R7); Phosphatidylglycerophosphatase and protein-tyrosine phosphatase 1 (Ptpmt1, Q66GT5); Phosphatidylglycerophosphatase and protein-tyrosine phosphatase 1 (Ptpmt1, Q9D622); Glycerol-3-phosphate acyltransferase; Cardiolipin synthase

## Genes in the diagram
Gpam, Crls1

## Metabolites
CDP-DG(16:1(9Z)/14:0); Coenzyme A; Cytidine monophosphate; Cytidine triphosphate; Dihydroxyacetone phosphate; Glycerol 3-phosphate; Hydrogen Ion; LysoPA(16:1(9Z)/0:0); NAD; NADH; PA(16:1(9Z)/14:0); PG(16:0/16:0); PGP(16:1(9Z)/14:0); Phosphate; Pyrophosphate; Tetradecanoyl-CoA ; Water

## Reactions among these elements
1. Dihydroxyacetone phosphate + NADH => Glycerol 3-phosphate + NAD; catalysed by Glycerol-3-phosphate dehydrogenase [NAD(+)], cytoplasmic (Gpd1)

## References
PMID 3027100, PMID 3755721, PMID 3015943, PMID 1721057, PMID 16682971, PMID 16141072